Cardiolipin Biosynthesis CL(14:0/a-17:0/21:0/21:0) (SMP0202772, PW204465)

Organism: Homo sapiens
Category: Metabolic

Description
Cardiolipin (CL) is an important component of the inner mitochondrial membrane where it constitutes about 20% of the total lipid composition. It is essential for the optimal function of numerous enzymes that are involved in mitochondrial energy metabolism (Wikipedia). Cardiolipin biosynthesis occurs mainly in the mitochondria, but there also exists an alternative synthesis route for CDP-diacylglycerol that takes place in the endoplasmic reticulum. This second route may supplement this pathway. All membrane-localized enzymes are coloured dark green in the image. First, dihydroxyacetone phosphate (or glycerone phosphate) from glycolysis is used by the cytosolic enzyme glycerol-3-phosphate dehydrogenase [NAD(+)] to synthesize sn-glycerol 3-phosphate. Second, the mitochondrial outer membrane enzyme glycerol-3-phosphate acyltransferase esterifies an acyl-group to the sn-1 position of sn-glycerol 3-phosphate to form 1-acyl-sn-glycerol 3-phosphate (lysophosphatidic acid or LPA). Third, the enzyme 1-acyl-sn-glycerol-3-phosphate acyltransferase converts LPA into phosphatidic acid (PA or 1,2-diacyl-sn-glycerol 3-phosphate) by esterifying an acyl-group to the sn-2 position of the glycerol backbone. PA is then transferred to the inner mitochondrial membrane to continue cardiolipin synthesis. Fourth, magnesium-dependent phosphatidate cytidylyltransferase catalyzes the conversion of PA into CDP-diacylglycerol. Fifth, CDP-diacylglycerol--glycerol-3-phosphate 3-phosphatidyltransferase synthesizes phosphatidylglycerophosphate (PGP). Sixth, phosphatidylglycerophosphatase and protein-tyrosine phosphatase dephosphorylates PGP to form phosphatidylglycerol (PG). Last, cardiolipin synthase catalyzes the synthesis of cardiolipin by transferring a phosphatidyl group from a second CDP-diacylglycerol to PG. It requires a divalent metal cation cofactor.

References
PMID 16678169, PMID 21173190, PMID 22409430, PMID 16460752, PMID 24549054, PMID 7772607, PMID 14702039, PMID 17974005